Apro (TANG-Wentao/SRP_MetabolicModel): Pentose phosphate pathway
Organism: an organism or community that the file does not name
6 reactions and 4 genes.
The model file names no subsystems; reactions are grouped by the subsystem or pathway that their identifiers have in BiGG, VMH, KEGG or MetaCyc, so a group may be only a fragment of its pathway.

- Sedoheptulose7-phosphate + Glyceraldehyde3-phosphate <-> ribose-5-phosphate + D-Xylulose5-phosphate in the cytosol. Sedoheptulose-7-phosphate:D-glyceraldehyde-3-phosphate glycolaldehyde transferase (EC 2.2.1.1), no gene assigned.
- ribose-5-phosphate + ATP <-> AMP + PRPP + H+ in the cytosol. ATP:D-ribose-5-phosphate diphosphotransferase (EC 2.7.6.1), encoded by ARCPR_RS03755.
- ribose-5-phosphate <-> D-Ribulose5-phosphate in the cytosol. D-ribose-5-phosphate aldose-ketose-isomerase (EC 5.3.1.6), encoded by ARCPR_RS04335.
- D-Ribulose5-phosphate <-> D-Xylulose5-phosphate in the cytosol. D-Ribulose-5-phosphate 3-epimerase (EC 5.1.3.1), encoded by ARCPR_RS06020.
- Sedoheptulose7-phosphate + Glyceraldehyde3-phosphate <-> D-fructose-6-phosphate + D-Erythrose4-phosphate in the cytosol. sedoheptulose-7-phosphate:D-glyceraldehyde-3-phosphate glyceronetransferase (EC 2.2.1.2), no gene assigned.
- ATP + Glycerate <-> 2-Phospho-D-glycerate + ADP + H+ in the cytosol. ATP:(R)-glycerate 2-phosphotransferase (EC 2.7.1.165, 2.7.1.31, 2.7.1.-), encoded by ARCPR_RS01205.